# Degradation of aromatic compounds - Micromonospora robiginosa
KEGG pathway mfeu01220
Organism: Micromonospora robiginosa (Prokaryotes > Bacteria > Actinomycetota > Micromonospora)
Projected from a reference pathway through KEGG orthologs, so not all of it need apply to this organism.
Class: Pathway map

Microorganisms are known to be capable of degrading diverse chemical substances including man-made chemicals in the environment that are mostly aromatic compounds. This diagram illustrates combination patterns of reaction modules for biodegradation of aromatic compounds, consisting of three main types of ring dihydroxylation modules, followed by meta- or ortho-cleavage modules, together with an optional preprocessing module for converting methyl group to carboxyl group on the aromatic ring.

Catechol ortho-cleavage, catechol => 3-oxoadipate (module M00568, partly present):
1) Catechol => cis,cis-Muconate. Reaction R00817. No gene is listed for this step.
2) cis,cis-Muconate <=> (S)-5-Oxo-2,5-dihydrofuran-2-acetate (R06989, EC 5.5.1.1). Catalysed by muconate cycloisomerase: H1D33_20635.
3) (S)-5-Oxo-2,5-dihydrofuran-2-acetate => 2-Oxo-2,3-dihydrofuran-5-acetate. Reaction R06990. No gene is listed for this step.
4) 2-Oxo-2,3-dihydrofuran-5-acetate => 3-Oxoadipate. 2-Oxo-2,3-dihydrofuran-5-acetate + H2O <=> 3-Oxoadipate (R02991, EC 3.1.1.24). Catalysed by 3-oxoadipate enol-lactonase: H1D33_04395.

Further reactions:
  2-Hydroxymuconate semialdehyde => 2-Hydroxymuconate. 2-Hydroxymuconate semialdehyde + NAD+ + H2O <=> 2-Hydroxymuconate + NADH + H+ (R02762, EC 1.2.1.85). Catalysed by aminomuconate-semialdehyde/2-hydroxymuconate-6-semialdehyde dehydrogenase: H1D33_00400.
  gamma-Oxalocrotonate => 2-Hydroxy-2,4-pentadienoate. gamma-Oxalocrotonate <=> 2-Hydroxy-2,4-pentadienoate + CO2 (R02602, EC 4.1.1.77). Catalysed by 2-oxo-3-hexenedioate decarboxylase: H1D33_00380.
  2-Hydroxy-2,4-pentadienoate => 4-Hydroxy-2-oxopentanoate. 2-Hydroxy-2,4-pentadienoate + H2O <=> 4-Hydroxy-2-oxopentanoate (R02601, EC 4.2.1.80). Catalysed by 2-keto-4-pentenoate hydratase: H1D33_00395.
  4-Hydroxy-2-oxopentanoate => Pyruvate + Acetaldehyde. Acetaldehyde + Pyruvate <=> 4-Hydroxy-2-oxopentanoate (R00750, EC 4.1.3.39). Catalysed by 4-hydroxy 2-oxovalerate aldolase: dmpG (H1D33_00385).
  Acetaldehyde => Acetyl-CoA. Acetaldehyde + CoA + NAD+ <=> Acetyl-CoA + NADH + H+ (R00228, EC 1.2.1.10). Catalysed by acetaldehyde dehydrogenase: H1D33_00390.
  2-Hydroxy-5-methyl-cis,cis-muconic semialdehyde => 2-Hydroxy-5-methyl-cis,cis-muconate. 2-Hydroxy-5-methyl-cis,cis-muconic semialdehyde + NAD+ + H2O <=> 2-Hydroxy-5-methyl-cis,cis-muconate + NADH + H+ (R05353, EC 1.2.1.85). Catalysed by aminomuconate-semialdehyde/2-hydroxymuconate-6-semialdehyde dehydrogenase: H1D33_00400.
  2-Oxo-5-methyl-cis-muconate => 2-Hydroxy-cis-hex-2,4-dienoate. 2-Oxo-5-methyl-cis-muconate <=> 2-Hydroxy-cis-hex-2,4-dienoate + CO2 (R05374, EC 4.1.1.77). Catalysed by 2-oxo-3-hexenedioate decarboxylase: H1D33_00380.
  trans-Cinnamate => cis-3-(3-Carboxyethenyl)-3,5-cyclohexadiene-1,2-diol. trans-Cinnamate + Oxygen + NADH + H+ <=> cis-3-(3-Carboxyethenyl)-3,5-cyclohexadiene-1,2-diol + NAD+ (R06783, EC 1.14.12.19). Catalysed by 3-phenylpropionate/trans-cinnamate dioxygenase ferredoxin component: H1D33_27105.
  p-Cumate => cis-2,3-Dihydroxy-2,3-dihydro-p-cumate. p-Cumate + Oxygen + NADH + H+ <=> cis-2,3-Dihydroxy-2,3-dihydro-p-cumate + NAD+ (R05247, EC 1.14.12.25). Catalysed by p-cumate 2,3-dioxygenase subunit alpha: H1D33_26160; p-cumate 2,3-dioxygenase subunit beta: H1D33_26165.
  3-Methyl-cis,cis-hexadienedioate <=> 3-Methylmuconolactone (R09229, EC 5.5.1.1). Catalysed by muconate cycloisomerase: H1D33_20635.
  2-Carboxy-2,5-dihydro-5-oxofuran-2-acetate => 2-Oxo-2,3-dihydrofuran-5-acetate. 2-Carboxy-2,5-dihydro-5-oxofuran-2-acetate <=> 2-Oxo-2,3-dihydrofuran-5-acetate + CO2 (R03470, EC 4.1.1.44). Catalysed by 4-carboxymuconolactone decarboxylase: H1D33_26175.
  Phenol => 4-Hydroxybenzoate. 4-Hydroxybenzoate <=> Phenol + CO2 (R01238, EC 4.1.1.61). Catalysed by flavin prenyltransferase: H1D33_08530.
  epsilon-Caprolactone => 6-Hydroxyhexanoic acid. epsilon-Caprolactone + H2O <=> 6-Hydroxyhexanoic acid (R03751, EC 3.1.1.17). Catalysed by gluconolactonase: H1D33_18225.
  Phenylpropanoate => cis-3-(Carboxy-ethyl)-3,5-cyclo-hexadiene-1,2-diol. Phenylpropanoate + Oxygen + NADH + H+ <=> cis-3-(Carboxy-ethyl)-3,5-cyclo-hexadiene-1,2-diol + NAD+ (R06782, EC 1.14.12.19). Catalysed by 3-phenylpropionate/trans-cinnamate dioxygenase ferredoxin component: H1D33_27105.
  1-Hydroxymethylnaphthalene => 1-Naphthaldehyde. 1-Hydroxymethylnaphthalene + NAD+ <=> 1-Naphthaldehyde + NADH + H+ (R06917, EC 1.1.1.1). Catalysed by S-(hydroxymethyl)glutathione dehydrogenase / alcohol dehydrogenase: H1D33_17425; alcohol dehydrogenase, propanol-preferring: H1D33_21840.
  (2-Naphthyl)methanol => 2-Naphthaldehyde. (2-Naphthyl)methanol + NAD+ <=> 2-Naphthaldehyde + NADH + H+ (R06927, EC 1.1.1.1). Catalysed by S-(hydroxymethyl)glutathione dehydrogenase / alcohol dehydrogenase: H1D33_17425; alcohol dehydrogenase, propanol-preferring: H1D33_21840.
